GCA_002925905.1 (dienerlab/2026_strain_course): 2-oxoisovalerate decarboxylation to isobutanoyl-CoA
Organism: an organism or community that the file does not name
12 reactions and 10 genes.

- Pyruvate + NAD + CoA → CO2 + NADH + Acetyl-CoA in the cytosol. pyruvate:NAD+ 2-oxidoreductase (CoA-acetylating) (EC 1.2.1.104), encoded by PRDB01000001_1_1078 and PRDB01000022_1_47 and PRDB01000022_1_48.
- NAD + Glycine + Tetrahydrofolate → CO2 + NH3 + NADH + 5-10-Methylenetetrahydrofolate in the cytosol. glycine synthase (EC 1.4.4.2), encoded by PRDB01000015_1_11.
- NAD + Dihydrolipoamide ⇌ H+ + NADH + Lipoamide in the cytosol. Dihydrolipoamide:NAD+ oxidoreductase (EC 1.8.1.4), encoded by PRDB01000001_1_1080 or PRDB01000001_1_369 or PRDB01000022_1_50 or PRDB01000025_1_49.
- H+ + NAD + CoA + 2-Oxoadipate → CO2 + NADH + Glutaryl-CoA in the cytosol. 2-oxoadipate dehydrogenase complex (EC 1.2.4.2), encoded by PRDB01000001_1_1080 or PRDB01000001_1_369 or PRDB01000008_1_26 or PRDB01000008_1_27 or PRDB01000022_1_50 or PRDB01000025_1_49.
- Isobutyryl-CoA + Dihydrolipoamide ⇌ CoA + S-(2-Methylpropionyl)-dihydrolipoamide in the cytosol. 2-methylpropanoyl-CoA:enzyme N6-(dihydrolipoyl)lysine S-(2-methylpropanoyl)transferase (EC 2.3.1.168), encoded by PRDB01000008_1_26.
- Dihydrolipoamide + 2-Methylbutyryl-CoA ⇌ CoA + S-(2-Methylbutanoyl)-dihydrolipoamide in the cytosol. branched chain alpha-keto acid dehydrogenase E2 subunit (din3) (EC 2.3.1.168), encoded by PRDB01000008_1_26.
- Isovaleryl-CoA + Dihydrolipoamide ⇌ CoA + S-(3-Methylbutanoyl)-dihydrolipoamide in the cytosol. branched chain alpha-keto acid dehydrogenase E2 subunit (din3) (EC 2.3.1.168), encoded by PRDB01000008_1_26.
- Dihydrolipoamide + 2-Methylbutyryl-CoA ⇌ CoA + S-(2-Methylbutanoyl)-dihydrolipoamide-E in the cytosol. (S)-2-methylbutanoyl-CoA:enzyme N6-(dihydrolipoyl)lysine S-(2-methylbutanoyl)transferase (EC 2.3.1.168), encoded by PRDB01000008_1_26.
- NAD + Dihydrolipolprotein ⇌ H+ + NADH + Lipoylprotein in the cytosol. dihydrolipoylprotein:NAD+ oxidoreductase (EC 1.8.1.4), encoded by PRDB01000001_1_1080 or PRDB01000001_1_369 or PRDB01000022_1_50 or PRDB01000025_1_49.
- Isovaleryl-CoA + Dihydrolipoamide ⇌ CoA + S-(3-Methylbutanoyl)-dihydrolipoamide-E in the cytosol. 3-methylbutanoyl-CoA:enzyme N6-(dihydrolipoyl)lysine S-(3-methylbutanoyl)transferase (EC 2.3.1.168), encoded by PRDB01000008_1_26.
- NAD + 2-Oxoglutarate + CoA → CO2 + NADH + Succinyl-CoA in the cytosol. 2-Oxoglutarate dehydrogenase complex (EC 1.2.4.2), encoded by PRDB01000001_1_1080 or PRDB01000001_1_369 or PRDB01000008_1_26 or PRDB01000008_1_27 or PRDB01000022_1_50 or PRDB01000025_1_49.
- NAD + Dihydrolipoamide-E ⇌ H+ + NADH + Enzyme N6-(lipoyl)lysine in the cytosol. enzyme N6-(dihydrolipoyl)lysine:NAD+ oxidoreductase (EC 1.8.1.4), encoded by PRDB01000001_1_1080 or PRDB01000001_1_369 or PRDB01000022_1_50 or PRDB01000025_1_49.

Genes: PRDB01000001_1_1078, PRDB01000022_1_47, PRDB01000022_1_48, PRDB01000015_1_11, PRDB01000001_1_1080, PRDB01000001_1_369, PRDB01000022_1_50, PRDB01000025_1_49, PRDB01000008_1_26, PRDB01000008_1_27